Pathway: D-Amino acid metabolism - Mannheimia pernigra ZY170218
KEGG pathway mann00470
Organism: Mannheimia pernigra ZY170218 (Prokaryotes > Bacteria > other Gammaproteobacteria > Mannheimia)
Genes are placed on KEGG's reference pathway by orthology. The organism may not use every step.
Only part of this genome's gene assignments is listed here.
Class: Metabolism > Metabolism of other amino acids

[Reactions]
- L-Arginine <=> D-Arginine (R00567, EC 5.1.1.10). Catalysed by amino-acid racemase: GM695_03855.
- L-Alanine <=> D-Alanine (R00401, EC 5.1.1.1). Catalysed by alanine racemase: alr (GM695_10050).
- D-Alanine => D-Alanyl-D-alanine. ATP + 2 D-Alanine <=> ADP + Orthophosphate + D-Alanyl-D-alanine (R01150, EC 6.3.2.4). Catalysed by D-alanine-D-alanine ligase: GM695_04010.
- L-Glutamine <=> D-Glutamine (R00579, EC 5.1.1.10). Catalysed by amino-acid racemase: GM695_03855.
- D-Glutamate => UDP-N-acetylmuramoyl-L-alanyl-D-glutamate. ATP + UDP-N-acetylmuramoyl-L-alanine + D-Glutamate <=> ADP + Orthophosphate + UDP-N-acetylmuramoyl-L-alanyl-D-glutamate (R02783, EC 6.3.2.9). Catalysed by UDP-N-acetylmuramoylalanine--D-glutamate ligase: murD (GM695_03990).
- L-Glutamate <=> D-Glutamate (R00260, EC 5.1.1.3). Catalysed by glutamate racemase: GM695_02120.
- L-Serine <=> D-Serine (R00589, EC 5.1.1.10). Catalysed by amino-acid racemase: GM695_03855.
- L-Ornithine <=> D-Ornithine (R00672, EC 5.1.1.10). Catalysed by amino-acid racemase: GM695_03855.
- L-Cysteine <=> D-Cysteine (R00903, EC 5.1.1.10). Catalysed by amino-acid racemase: GM695_03855.
- LL-2,6-Diaminoheptanedioate <=> meso-2,6-Diaminoheptanedioate (R02735, EC 5.1.1.7). Catalysed by diaminopimelate epimerase: dapF (GM695_01175).
- meso-2,6-Diaminoheptanedioate => L-Lysine. meso-2,6-Diaminoheptanedioate <=> L-Lysine + CO2 (R00451, EC 4.1.1.20). Catalysed by diaminopimelate decarboxylase: lysA (GM695_01765).
- L-Lysine <=> D-Lysine (R00460, EC 5.1.1.10). Catalysed by amino-acid racemase: GM695_03855.
